Nucleotide Metabolism in an organism or community that the file does not name
Subsystem of JX_bin_27_pep (JianfengLiu1/Biohydrogen_GEMs_iMeta), a genome-scale metabolic model of an organism or community that the file does not name. It holds 12 reactions and 8 genes.
The model file names no subsystems; reactions are grouped by the subsystem or pathway that their identifiers have in BiGG, VMH, KEGG or MetaCyc, so a group may be only a fragment of its pathway.

1. Adenylate kinase (Inorganic triphosphate) (ADK2), EC 2.7.4.3
   AMP + Inorganic triphosphate <-> ADP + Diphosphate  (cytosol)
   Genes: JX_bin_27_GM000627

2. Adenylate kinase (Inorganic triphosphate) (ADK2_1)
   AMP + Inorganic triphosphate <-> ADP + Diphosphate  (cytosol)
   Genes: JX_bin_27_GM000627

3. Aspartate carbamoyltransferase (ASPCT_2)
   L-Aspartate + Carbamoyl phosphate -> N-Carbamoyl-L-aspartate + H+ + Phosphate  (cytosol)
   Genes: JX_bin_27_GM001649

4. CMP deaminase (CMPDAi), EC 3.5.4.12
   CMP + H2O + H+ -> Ammonium + UMP  (cytosol)
   Genes: JX_bin_27_GM000857

5. CTP synthase  NH3 (CTPS1), EC 6.3.4.2
   ATP + Ammonium + UTP -> ADP + CTP + 2 H+ + Phosphate  (cytosol)
   Genes: JX_bin_27_GM001427

6. Dihydoorotic acid dehydrogenase NAD (DHORD6)
   (S)-Dihydroorotate + NAD+ -> H+ + NADH + Orotate  (cytosol)
   Genes: JX_bin_27_GM001646

7. Deoxyuridine phosphorylase (DURIPP_1)
   Deoxyuridine + Phosphate <-> 2-Deoxy-D-ribose 1-phosphate + Uracil  (cytosol)
   Genes: JX_bin_27_GM001041

8. Purine-nucleoside phosphorylase (Deoxyguanosine) (PUNP4_1)
   Deoxyguanosine + Phosphate <-> 2-Deoxy-D-ribose 1-phosphate + Guanine  (cytosol)

9. 5-Methylcytosine aminohydrolase (MCSNAH), EC 3.5.4.1
   5-Methylcytosine + H2O + H+ -> Ammonium + Thymine  (cytosol)
   Genes: JX_bin_27_GM001000

10. Pyrimidine-nucleoside phosphorylase (cytosine) (PYNP1_1)
   Cytidine + Phosphate <-> Cytosine + Alpha-D-Ribose 1-phosphate  (cytosol)
   Genes: JX_bin_27_GM001041

11. Pyrimidine-nucleoside phosphorylase (uracil) (PYNP2r_1)
   Phosphate + Uridine -> Alpha-D-Ribose 1-phosphate + Uracil  (cytosol)
   Genes: JX_bin_27_GM001041

12. ITP cytidine 5'-phosphotransferase (UUPP)
   Cytidine + ITP -> CMP + IDP + H+  (cytosol)
   Genes: JX_bin_27_GM001064

Genes: JX_bin_27_GM000627, JX_bin_27_GM001649, JX_bin_27_GM000857, JX_bin_27_GM001427, JX_bin_27_GM001646, JX_bin_27_GM001041, JX_bin_27_GM001000, JX_bin_27_GM001064